One subsystem of AGORA2 Helicobacter pylori GAM210Bi, a genome-scale metabolic model of Helicobacter pylori GAM210Bi, version 2.01: 56 reactions and 28 genes.
Reactions are grouped by the subsystem they have in other AGORA2 strains.

1. 2,3-Cyclic UMP 3-nucleotidohydrolase, EC 3.1.4.16
   2,3-cyclic UMP(1-) + Water → 3-UMP(2-) + proton  (cytoplasm)
   Genes: HMPREF1404_RS07495
   MetaNetX MNXR34

2. 2,3-Cyclic CMP 3-nucleotidohydrolase, EC 3.1.4.16
   2,3-Cyclic CMP + Water → 3-cmp + proton  (cytoplasm)
   Genes: HMPREF1404_RS07495
   MetaNetX MNXR35

3. 2,3-Cyclic AMP 3-nucleotidohydrolase, EC 3.1.4.16
   2,3-Cyclic AMP + Water → 3-AMP(2-) + proton  (cytoplasm)
   Genes: HMPREF1404_RS07495
   MetaNetX MNXR36

4. 2,3-Cyclic GMP 3-nucleotidohydrolase, EC 3.1.4.16
   2,3-Cyclic GMP + Water → 3-GMP + proton  (cytoplasm)
   Genes: HMPREF1404_RS07495
   MetaNetX MNXR37

5. Adenylate Kinase, EC 2.7.4.3
   AMP + ATP ⇌ 2 ADP  (cytoplasm)
   Genes: 1159032.3.227_17.peg
   Rhea 12976; KEGG R00127; MetaNetX MNXR95450

6. adenylate kinase (Inorganic triphosphate), EC 2.7.4.3
   AMP + triphosphate(5-) ⇌ ADP + Diphosphate  (cytoplasm)
   Genes: HMPREF1404_RS07915 or WP_001940930.1
   MetaNetX MNXR480

7. Adentylate Kinase (GTP), EC 2.7.4.10, 2.7.4.4
   AMP + GTP ⇌ ADP + GDP  (cytoplasm)
   Genes: 1159032.3.227_17.peg
   MetaNetX MNXR95452

8. 3, 5-Bisphosphate Nucleotidase, EC 3.1.3.7, 3.1.3.97
   Water + adenosine 3,5-bismonophosphate(4-) → AMP + hydrogenphosphate  (cytoplasm)
   Rhea 10043; KEGG R00188; MetaNetX MNXR96321

9. Deoxyguanylate Kinase (dGMP:ATP), EC 2.7.4.12, 2.7.4.13, 2.7.4.8
   ATP + dGMP ⇌ ADP + dGDP  (cytoplasm)
   Genes: WP_001058030.1 or HMPREF1404_RS04220 or HMPREF1404_RS04220 or WP_001058030.1
   Rhea 12700; KEGG R02090; MetaNetX MNXR97320

10. adenylate kinase (dGTP)
   AMP + dGTP ⇌ ADP + dGDP  (cytoplasm)
   Genes: 1159032.3.227_17.peg

11. Nucleoside-Diphosphate Kinase (ATP:dGDP), EC 2.7.4.6
   ATP + dGDP ⇌ ADP + dGTP  (cytoplasm)
   Genes: HMPREF1404_RS08880 or WP_000813752.1
   Rhea 27693; KEGG R01857; MetaNetX MNXR96118

12. Deoxyuridine Phosphorylase, EC 2.4.2.1, 2.4.2.2, 2.4.2.3, 2.4.2.4
   Deoxyuridine + hydrogenphosphate ⇌ 2-Deoxy-D-ribose 1-phosphate + uracil  (cytoplasm)
   Genes: HMPREF1404_RS09275 or WP_025453954.1 or WP_001941143.1
   Rhea 22827; KEGG R02484; MetaNetX MNXR97818

13. Nucleoside-Diphosphate Kinase (ATP:GDP), EC 2.7.4.6
   ATP + GDP ⇌ ADP + GTP  (cytoplasm)
   Genes: HMPREF1404_RS08880 or WP_000813752.1
   Rhea 27689; KEGG R00330; MetaNetX MNXR96119

14. Nucleoside-Diphosphate Kinase (ATP:DIDP), EC 2.7.4.6
   ATP + dIDP ⇌ ADP + dITP(4-)  (cytoplasm)
   Genes: WP_000813752.1
   Rhea 30942; KEGG R03530; MetaNetX MNXR101934

15. Nucleoside-Diphosphate Kinase (ATP:UDP), EC 2.7.4.6
   ATP + UDP ⇌ ADP + UTP  (cytoplasm)
   Genes: 1159032.3.45_16.peg
   Rhea 25101; KEGG R00156; MetaNetX MNXR101935

16. CTP Synthase (NH3), EC 6.3.4.2
   ATP + Ammonium + UTP → ADP + CTP + 2 proton + hydrogenphosphate  (cytoplasm)
   Genes: HMPREF1404_RS04330
   Rhea 16600; KEGG R00571; MetaNetX MNXR96944

17. adenylate kinase (CTP)
   AMP + CTP ⇌ ADP + CDP  (cytoplasm)
   Genes: 1159032.3.227_17.peg

18. Nucleoside-Diphosphate Kinase (ATP:CDP), EC 2.7.4.6
   ATP + CDP ⇌ ADP + CTP  (cytoplasm)
   Genes: HMPREF1404_RS08880 or WP_000813752.1
   Rhea 25240; KEGG R00570; MetaNetX MNXR101936

19. dCTP deaminase, EC 3.5.4.13
   CTP + Water + proton → Ammonium + UTP  (cytoplasm)
   Genes: HMPREF1404_RS05925 or WP_000523105.1
   MetaNetX MNXR82167

20. Uridine triphosphate:AMP phosphotransferase, EC 2.7.4.10
   AMP + UTP ⇌ ADP + UDP  (cytoplasm)
   Genes: 1159032.3.227_17.peg
   MetaNetX MNXR73615

21. Ribonucleoside-Diphosphate Reductase (CDP), EC 1.17.4.1
   CDP + Reduced thioredoxin → dCDP + Water + Oxidized thioredoxin  (cytoplasm)
   Genes: HMPREF1404_RS05965 or HMPREF1404_RS05745
   KEGG R02024; MetaNetX MNXR104064

22. adenylate kinase (dCTP)
   AMP + dCTP ⇌ ADP + dCDP  (cytoplasm)
   Genes: 1159032.3.227_17.peg

23. Nucleoside-Diphosphate Kinase (ATP:dCDP), EC 2.7.4.6
   ATP + dCDP ⇌ ADP + dCTP  (cytoplasm)
   Genes: HMPREF1404_RS08880 or WP_000813752.1
   Rhea 27681; KEGG R02326; MetaNetX MNXR101939

24. dCTP deaminase, EC 3.5.4.13
   dCTP + Water + proton → dUTP + Ammonium  (cytoplasm)
   Genes: WP_000523105.1 or HMPREF1404_RS05925
   Rhea 22683; KEGG R02325; MetaNetX MNXR97201

25. adenylate kinase (dUTP)
   AMP + dUTP ⇌ ADP + dUDP  (cytoplasm)
   Genes: 1159032.3.227_17.peg

26. Nucleoside-Diphosphate Kinase (ATP:dUDP), EC 2.7.4.6
   ATP + dUDP ⇌ ADP + dUTP  (cytoplasm)
   Genes: HMPREF1404_RS08880 or WP_000813752.1
   Rhea 28585; KEGG R02331; MetaNetX MNXR101938

27. ATP:dUMP Phosphotransferase, EC 3.2.1.18
   ATP + dUMP ⇌ ADP + dUDP  (cytoplasm)
   Genes: WP_001058030.1 or HMPREF1404_RS04220 or WP_001940667.1
   MetaNetX MNXR70065

28. Nucleoside-Diphosphate Kinase (ATP:IDP), EC 2.7.4.6
   ATP + IDP(3-) ⇌ ADP + ITP(3-)  (cytoplasm)
   Genes: HMPREF1404_RS08880 or WP_000813752.1
   Rhea 30350; KEGG R00722; MetaNetX MNXR101941

29. ATP:nucleoside-phosphate phosphotransferase
   ATP + Nucleoside phosphate ⇌ ADP + Nucleoside diphosphate  (cytoplasm)
   Genes: WP_001058030.1 or HMPREF1404_RS04220

30. 5-Nucleotidase (dAMP), EC 3.1.3.5, 3.1.3.89
   dAMP(2-) + Water → 2-deoxyadenosine + hydrogenphosphate  (cytoplasm)
   Genes: WP_001940863.1
   Rhea 29374; KEGG R02088; MetaNetX MNXR102036

31. 5-Nucleotidase (AMP), EC 3.1.3.5
   AMP + Water → Adenosine + hydrogenphosphate  (cytoplasm)
   Genes: WP_001940863.1
   Rhea 29378; KEGG R00183; MetaNetX MNXR102037

32. Adenosine Kinase, EC 2.7.1.20, 2.7.1.74
   Adenosine + ATP → ADP + AMP + proton  (cytoplasm)
   Genes: WP_001940091.1 or HMPREF1404_RS02605
   Rhea 20827; KEGG R00185; MetaNetX MNXR95456

33. Purine-Nucleoside Phosphorylase (Adenosine), EC 2.4.2.1
   Adenosine + hydrogenphosphate ⇌ Adenine + alpha-D-Ribose 1-phosphate  (cytoplasm)
   Genes: HMPREF1404_RS09275 or WP_001941143.1 or WP_025453954.1
   Rhea 27645; KEGG R01561; MetaNetX MNXR103343

34. Purine-Nucleoside Phosphorylase (Xanthosine), EC 2.4.2.-, 2.4.2.1
   hydrogenphosphate + xanthosine ⇌ alpha-D-Ribose 1-phosphate + Xanthine  (cytoplasm)
   Genes: HMPREF1404_RS09275 or WP_025453954.1 or WP_001941143.1
   Rhea 27641; KEGG R02297; MetaNetX MNXR103349

35. 5-Nucleotidase (dGMP), EC 3.1.3.5, 3.1.3.89
   dGMP + Water → Deoxyguanosine + hydrogenphosphate  (cytoplasm)
   Genes: WP_001940863.1
   Rhea 29382; KEGG R01968; MetaNetX MNXR102038

36. guanosine-3,5-bis(diphosphate) 3-diphosphatase, EC 3.1.7.2
   Water + Guanosine 3,5-bis(diphosphate) → GDP + Diphosphate  (cytoplasm)
   Genes: HMPREF1404_RS08160
   MetaNetX MNXR69771

37. Ribonucleoside-Diphosphate Reductase (ADP), EC 1.17.4.1
   ADP + Reduced thioredoxin → dADP + Water + Oxidized thioredoxin  (cytoplasm)
   Genes: HMPREF1404_RS05965 or HMPREF1404_RS05745
   KEGG R02017; MetaNetX MNXR104060

38. adenylate kinase (dATP)
   AMP + dATP ⇌ ADP + dADP  (cytoplasm)
   Genes: 1159032.3.227_17.peg

39. guanylate kinase (GMPdATP), EC 2.7.4.8
   dATP + GMP ⇌ dADP + GDP  (cytoplasm)
   Genes: WP_001058030.1 or HMPREF1404_RS04220
   MetaNetX MNXR69139

40. Nucleoside-Diphosphate Kinase (ATP:dADP), EC 2.7.4.6
   ATP + dADP ⇌ ADP + dATP  (cytoplasm)
   Genes: HMPREF1404_RS08880 or WP_000813752.1
   Rhea 27677; KEGG R01137; MetaNetX MNXR101940

41. ATP:AMP Phosphotransferase Ec:2.7.4.11
   ATP + dAMP(2-) ⇌ ADP + dADP  (cytoplasm)
   Genes: HMPREF1404_RS07915 or WP_001940930.1
   MetaNetX MNXR68634

42. Ribonucleoside-Diphosphate Reductase (GDP), EC 1.17.4.1
   GDP + Reduced thioredoxin → dGDP + Water + Oxidized thioredoxin  (cytoplasm)
   Genes: HMPREF1404_RS05965 or HMPREF1404_RS05745
   KEGG R02019; MetaNetX MNXR104062

43. Ribonucleoside-Diphosphate Reductase (UDP), EC 1.17.4.1
   Reduced thioredoxin + UDP → dUDP + Water + Oxidized thioredoxin  (cytoplasm)
   Genes: HMPREF1404_RS05965 or HMPREF1404_RS05745
   KEGG R02018; MetaNetX MNXR104066

44. Sulfate Adenylyltransferase, EC 2.7.7.4
   ATP + proton + sulfate → 5-adenylyl sulfate(2-) + Diphosphate  (cytoplasm)
   Genes: 1159032.3.612_11.peg
   KEGG R00529; MetaNetX MNXR104240

45. Thymidylate Synthase, EC 2.1.1.45
   dUMP + 5,10-Methylenetetrahydrofolate → 7,8-Dihydrofolate + dTMP  (cytoplasm)
   KEGG R02101; MetaNetX MNXR104889

46. DTMP Kinase, EC 2.7.4.12, 2.7.4.13, 2.7.4.9
   ATP + dTMP → ADP + dTDP  (cytoplasm)
   Genes: HMPREF1404_RS06330 or WP_001940667.1
   Rhea 13520; KEGG R02094; MetaNetX MNXR97804

47. adenylate kinase (dTTP)
   AMP + dTTP ⇌ ADP + dTDP  (cytoplasm)
   Genes: 1159032.3.227_17.peg

48. Nucleoside-Diphosphate Kinase (ATP:dTDP), EC 2.7.4.6
   ATP + dTDP ⇌ ADP + dTTP  (cytoplasm)
   Genes: HMPREF1404_RS08880 or WP_000813752.1
   Rhea 27685; KEGG R02093; MetaNetX MNXR101937

49. UMP Kinase, EC 2.7.4.14, 2.7.4.22, 2.7.4.4
   ATP + UMP ⇌ ADP + UDP  (cytoplasm)
   Genes: HMPREF1404_RS07915 or WP_001940930.1 or WP_001058030.1 or HMPREF1404_RS04220
   KEGG R00158; MetaNetX MNXR105118

50. Adenylosuccinate Synthase, EC 6.3.4.4
   L-aspartate + GTP + IMP → N6-(1,2-Dicarboxyethyl)-AMP + GDP + 2 proton + hydrogenphosphate  (cytoplasm)
   Genes: 1159032.3.790.peg
   Rhea 15756; KEGG R01135; MetaNetX MNXR95495

51. Guanylate Kinase (GMP:ATP), EC 2.7.4.8
   ATP + GMP ⇌ ADP + GDP  (cytoplasm)
   Genes: WP_001058030.1 or HMPREF1404_RS04220 or HMPREF1404_RS04220 or WP_001058030.1
   Rhea 20783; KEGG R00332; MetaNetX MNXR100144

52. GMP Reductase, EC 1.7.1.7
   GMP + 2 proton + Nicotinamide adenine dinucleotide phosphate - reduced → IMP + Nicotinamide adenine dinucleotide phosphate + Ammonium  (cytoplasm)
   Genes: 1159032.3.699.peg
   Rhea 17188; KEGG R01134; MetaNetX MNXR100382

53. IMP Dehydrogenase, EC 1.1.1.205
   Water + IMP + Nicotinamide adenine dinucleotide → proton + Nicotinamide adenine dinucleotide - reduced + Xanthosine 5-phosphate  (cytoplasm)
   Genes: 1159032.3.141_19.peg
   Rhea 11711; KEGG R01130; MetaNetX MNXR100830

54. GMP Synthase, EC 6.3.5.2
   ATP + L-glutamine + Water + Xanthosine 5-phosphate → AMP + L-glutamate + GMP + 2 proton + Diphosphate  (cytoplasm)
   Genes: 1159032.3.595_17.peg
   Rhea 11683; KEGG R01231; MetaNetX MNXR100384

55. 5-Nucleotidase (GMP), EC 3.1.3.5
   GMP + Water → Guanosine + hydrogenphosphate  (cytoplasm)
   Genes: WP_001940863.1
   Rhea 27717; KEGG R01227; MetaNetX MNXR100381

56. 5-Nucleotidase (XMP), EC 3.1.3.5
   Water + Xanthosine 5-phosphate → hydrogenphosphate + xanthosine  (cytoplasm)
   Genes: WP_001940863.1
   Rhea 28533; KEGG R02719; MetaNetX MNXR102029

Subsystem: Nucleotide interconversion